One subsystem of AGORA2 Enterococcus faecalis DS5, a genome-scale metabolic model of Enterococcus faecalis DS5, version 2.01: 11 reactions and 13 genes.

reaction | equation | compartment | EC | gene rule | PMID
adenylsuccinate lyase | N6-(1,2-Dicarboxyethyl)-AMP <-> AMP + Fumarate | cytosol | 4.3.2.2 | (EFEG_RS07640 or WP_002356808.1) or (EFEG_RS07640 or WP_002356808.1) | -
adenylosuccinate lyase | (S)-2-[5-Amino-1-(5-phospho-D-ribosyl)imidazole-4-carboxamido]succinate <-> 5-Amino-1-(5-Phospho-D-ribosyl)imidazole-4-carboxamide + Fumarate | cytosol | 4.3.2.2 | (EFEG_RS07640 or WP_002356808.1) or (EFEG_RS07640 or WP_002356808.1) | -
Phosphoribosylaminoimidazolecarboxamide Formyltransferase | 10-Formyltetrahydrofolate + 5-Amino-1-(5-Phospho-D-ribosyl)imidazole-4-carboxamide <-> 5-Formamido-1-(5-phospho-D-ribosyl)imidazole-4-carboxamide + 5,6,7,8-Tetrahydrofolate | cytosol | 2.1.2.3 | 565643.5.2314_12.peg | -
IMP Cyclohydrolase | H2O + IMP <-> 5-Formamido-1-(5-phospho-D-ribosyl)imidazole-4-carboxamide | cytosol | 2.1.2.3, 3.5.4.10 | 565643.5.2314_12.peg | -
Glutamine Phosphoribosyldiphosphate Amidotransferase | L-glutamine + H2O + 5-Phospho-alpha-D-ribose 1-diphosphate -> L-glutamate + Diphosphate + 5-Phospho-beta-D-ribosylamine | cytosol | 2.4.2.14 | 565643.5.2317.peg | -
phosphoribosylglycinamide synthetase | ATP + Glycine + 5-Phospho-beta-D-ribosylamine -> ADP + N1-(5-Phospho-D-ribosyl)glycinamide + H+ + phosphate | cytosol | 6.3.4.13 | 565643.5.2313.peg | -
phosphoribosylglycinamide formyltransferase, irreversible | 10-Formyltetrahydrofolate + N1-(5-Phospho-D-ribosyl)glycinamide -> N2-Formyl-N1-(5-phospho-D-ribosyl)glycinamide + H+ + 5,6,7,8-Tetrahydrofolate | cytosol | 2.1.2.2 | 565643.5.2315_3.peg | -
Phosphoribosylformylglycinamidine Synthase | ATP + N2-Formyl-N1-(5-phospho-D-ribosyl)glycinamide + L-glutamine + H2O -> ADP + 2-(Formamido)-N1-(5-phospho-D-ribosyl)acetamidine + L-glutamate + H+ + phosphate | cytosol | 6.3.5.3 | 565643.5.2318_5.peg or 565643.5.2319_6.peg or 565643.5.2320_7.peg | -
phosphoribosylaminoimidazole synthase | ATP + 2-(Formamido)-N1-(5-phospho-D-ribosyl)acetamidine -> ADP + 5-amino-1-(5-phospho-D-ribosyl)imidazole + 2 H+ + phosphate | cytosol | 6.3.3.1 | 565643.5.2316_8.peg | -
Phosphoribosylaminoimidazole carboxylase | 5-amino-1-(5-phospho-D-ribosyl)imidazole + ATP + Bicarbonate -> 5-amino-1-(5-phospho-D-ribosyl)imidazole-4-carboxylate + ADP + H+ + phosphate | cytosol | 4.1.1.21 | 565643.5.223_9.peg or 565643.5.2322_9.peg | -
phosphoribosylaminoimidazolesuccinocarboxamide synthase | 5-amino-1-(5-phospho-D-ribosyl)imidazole-4-carboxylate + L-aspartate + ATP -> (S)-2-[5-Amino-1-(5-phospho-D-ribosyl)imidazole-4-carboxamido]succinate + ADP + H+ + phosphate | cytosol | 6.3.2.6 | 565643.5.2321_10.peg | -

Subsystem: Purine synthesis